De Novo Triacylglycerol Biosynthesis TG(i-20:0/i-19:0/22:0) (SMP0040573, PW041477)

Organism: Homo sapiens
Category: Metabolic

Reactions
1. NADH + Dihydroxyacetone phosphate + Hydrogen Ion => NAD + Glycerol 3-phosphate; enzyme: Glycerol-3-phosphate dehydrogenase [NAD(+)], cytoplasmic (GPD1)
2. Isoeicosanoyl-CoA + Glycerol 3-phosphate => Coenzyme A + LPA(i-20:0/0:0); enzyme: Glycerol-3-phosphate acyltransferase 1, mitochondrial (GPAM)
3. LPA(i-20:0/0:0) + Isononadecanoyl-CoA => Coenzyme A + PA(i-20:0/i-19:0); enzyme: 1-acyl-sn-glycerol-3-phosphate acyltransferase alpha (AGPAT1)
4. Water + PA(i-20:0/i-19:0) => DG(i-20:0/i-19:0/0:0) + Phosphate; enzyme: Phosphatidate phosphatase LPIN1 (LPIN1)
5. DG(i-20:0/i-19:0/0:0) + Docosanoyl-CoA => Coenzyme A + TG(i-20:0/i-19:0/22:0); enzyme: Diacylglycerol O-acyltransferase 1 (DGAT1)

Linked pathways
Glycolysis via Dihydroxyacetone phosphate

Proteins
Glycerol-3-phosphate acyltransferase 1, mitochondrial (GPAM, Q9HCL2); Glycerol-3-phosphate dehydrogenase [NAD(+)], cytoplasmic (GPD1, P21695); 1-acyl-sn-glycerol-3-phosphate acyltransferase alpha (AGPAT1, Q99943); Diacylglycerol O-acyltransferase 1 (DGAT1, O75907); Phosphatidate phosphatase LPIN1 (LPIN1, Q14693)

Metabolites
Coenzyme A; DG(i-20:0/i-19:0/0:0); Dihydroxyacetone phosphate; Docosanoyl-CoA; Glycerol 3-phosphate; Hydrogen Ion; Isoeicosanoyl-CoA; Isononadecanoyl-CoA; LPA(i-20:0/0:0); NAD; NADH; PA(i-20:0/i-19:0); Phosphate; TG(i-20:0/i-19:0/22:0); Water

Summary
A triglyceride (TG, triacylglycerol, TAG, or triacylglyceride) is an ester derived from glycerol and three fatty acids. Triglycerides are the main constituents of body fat in humans and other animals, as well as vegetable fat. They are also present in the blood to enable the bidirectional transference of adipose fat and blood glucose from the liver, and are a major component of human skin oils. (Wikipedia) De novo biosynthesis of triglycerides is also known as the phosphatidic acid pathway, and it is mainly associated with the liver and adipose tissue. All membrane-localized enzymes are coloured dark green in the image. First, dihydroxyacetone phosphate (or glycerone phosphate) from glycolysis is used by the cytosolic enzyme glycerol-3-phosphate dehydrogenase [NAD(+)] to synthesize sn-glycerol 3-phosphate. Second, the mitochondrial outer membrane enzyme glycerol-3-phosphate acyltransferase esterifies an acyl-group to the sn-1 position of sn-glycerol 3-phosphate to form 1-acyl-sn-glycerol 3-phosphate (lysophosphatidic acid or LPA). The next three steps are localized to the endoplasmic reticulum membrane. The enzyme 1-acyl-sn-glycerol-3-phosphate acyltransferase converts LPA into phosphatidic acid (1,2-diacyl-sn-glycerol 3-phosphate) by esterifying an acyl-group to the sn-2 position of the glycerol backbone. Next, magnesium-dependent phosphatidate phosphatase catalyzes the conversion of phosphatidic acid into diacylglycerol. Last, the enzyme diacylglycerol O-acyltransferase synthesizes triacylglycerol from diacylglycerol and a fatty acyl-CoA.

References
PMID 18238778, PMID 21873652, PMID 16214399, PMID 8944226, PMID 24549054, PMID 7772607, PMID 14702039, PMID 17974005